Saccharomyces cerevisiae S288c (tkn-tub/bioelectrodynamics): Tyrosine metabolism
Organism: Saccharomyces cerevisiae S288C
14 reactions.
The model file names no subsystems; reactions are grouped by the subsystem or pathway that their identifiers have in BiGG, VMH, KEGG or MetaCyc, so a group may be only a fragment of its pathway.

reaction | equation | compartment | EC | gene rule | PMID
AUXOS34HPPOR: 4 Hydroxyphenylpyruvateoxygen oxidoreductase | 3 4 Hydroxyphenyl pyruvate + O2 => CO2 + Homogentisate | AUXOS | - | - | -
AUXOSHGNTOR: Homogentisateoxygen 1 2 oxidoreductase decyclizing | Homogentisate + O2 => 4 Maleylacetoacetate + H | AUXOS | - | - | -
AUXOSMACACI: maleylacetoacetate isomerase | 4 Maleylacetoacetate => 4 Fumarylacetoacetate | AUXOS | - | - | -
AUXOSFUMAC: fumarylacetoacetase | 4 Fumarylacetoacetate + H2O => Acetoacetate + Fumarate + H | AUXOS | - | - | -
PROTS34HPPOR: 4 Hydroxyphenylpyruvateoxygen oxidoreductase | 3 4 Hydroxyphenyl pyruvate + O2 => CO2 + Homogentisate | PROTS | - | - | -
PROTSHGNTOR: Homogentisateoxygen 1 2 oxidoreductase decyclizing | Homogentisate + O2 => 4 Maleylacetoacetate + H | PROTS | - | - | -
PROTSMACACI: maleylacetoacetate isomerase | 4 Maleylacetoacetate => 4 Fumarylacetoacetate | PROTS | - | - | -
PROTSFUMAC: fumarylacetoacetase | 4 Fumarylacetoacetate + H2O => Acetoacetate + Fumarate + H | PROTS | - | - | -
AUXOSTYRTAim: tyrosine transaminase irreversible mitochondrial | 3 4 Hydroxyphenyl pyruvate + L Glutamate => 2 Oxoglutarate + L Tyrosine | AUXOS | - | - | -
PROTSTYRTAim: tyrosine transaminase irreversible mitochondrial | 3 4 Hydroxyphenyl pyruvate + L Glutamate => 2 Oxoglutarate + L Tyrosine | PROTS | - | - | -
AUXOSFALDH: formaldehyde dehydrogenase | Formaldehyde + Reduced glutathione + NAD+ <=> S Formylglutathione + H + Nicotinamide adenine dinucleotide reduced | AUXOS | - | - | -
AUXOSSFGTH: S Formylglutathione hydralase | S Formylglutathione + H2O <=> Formate + Reduced glutathione + H | AUXOS | - | - | -
PROTSFALDH: formaldehyde dehydrogenase | Formaldehyde + Reduced glutathione + NAD+ <=> S Formylglutathione + H + Nicotinamide adenine dinucleotide reduced | PROTS | - | - | -
PROTSSFGTH: S Formylglutathione hydralase | S Formylglutathione + H2O <=> Formate + Reduced glutathione + H | PROTS | - | - | -